One subsystem of Latilactobacillus_curvatus_ELA204023_testmultiplegenomes (TheMEMOLab/SalmonMicrobialGenomeAtlas_SMGA), a genome-scale metabolic model of Latilactobacillus curvatus: 5 reactions and 5 genes.
The model file names no subsystems; reactions are grouped by the subsystem or pathway that their identifiers have in BiGG, VMH, KEGG or MetaCyc, so a group may be only a fragment of its pathway.

1. Phosphoenolpyruvate D erythrose 4 phosphate C 1 carboxyvinyltransferase phosphate hydrolysing 2 carboxy 2 oxoethyl forming, EC 2.5.1.54, 4.1.2.15
   H2O + Phosphoenolpyruvate + D-Erythrose 4-phosphate -> Phosphate + 2-Dehydro-3-deoxy-D-arabino-heptonate 7-phosphate  (cytosol)
   Genes: Latilactobacillus_curvatus_ELA204023__testmultiplegenomes.RAST.CDS.1745

2. 2 Dehydro 3 deoxy D arabino heptonate 7 phosphate phosphate lyase cyclyzing, EC 4.2.3.4
   2-Dehydro-3-deoxy-D-arabino-heptonate 7-phosphate -> Phosphate + 3-Dehydroquinate  (cytosol)
   Genes: Latilactobacillus_curvatus_ELA204023__testmultiplegenomes.RAST.CDS.1744

3. 3 Dehydroquinate hydro lyase, EC 4.2.1.10
   3-Dehydroquinate -> H2O + 3-Dehydroshikimate  (cytosol)
   Genes: Latilactobacillus_curvatus_ELA204023__testmultiplegenomes.RAST.CDS.1433

4. Shikimate NADP plus 3 oxidoreductase, EC 1.1.1.25, 1.1.1.282
   Nicotinamide adenine dinucleotide phosphate + Shikimate <-> H+ + Nicotinamide adenine dinucleotide phosphate - reduced + 3-Dehydroshikimate  (cytosol)
   Genes: Latilactobacillus_curvatus_ELA204023__testmultiplegenomes.RAST.CDS.1746

5. ATP shikimate 3 phosphotransferase, EC 2.7.1.71
   ATP + Shikimate -> ADP + H+ + Shikimate 5-phosphate  (cytosol)
   Genes: Latilactobacillus_curvatus_ELA204023__testmultiplegenomes.RAST.CDS.1743

Subsystem: Phenylalanine, tyrosine and tryptophan biosynthesis